Valine, leucine and isoleucine biosynthesis in an organism or community that the file does not name
Subsystem of BPE_RA12 (Devlin-Moyer/macaw), a genome-scale metabolic model of an organism or community that the file does not name. It holds 15 reactions and 18 genes.

1. pyruvate:pyruvate acetaldehydetransferase (decarboxylating); (R00226), EC 2.2.1.6
   CO2 + (S)-2-Acetolactate <=> 2 Pyruvate  (system)
   Genes: BP0467 or BP0773 or BP0784 or BP0789 or BP0860 or BP1535 or BP1538 or BP1860 or BP3453 or BP0790

2. pyruvate:2-oxobutanoate acetaldehydetransferase (decarboxylating) (R08648), EC 2.2.1.6
   Pyruvate + 2-Oxobutanoate <=> CO2 + (S)-2-Aceto-2-hydroxybutanoate  (system)
   Genes: BP0467 or BP0773 or BP0784 or BP0789 or BP0860 or BP1535 or BP1538 or BP1860 or BP3453 or BP0790

3. (S)-2-Aceto-2-hydroxybutanoate:NADP+ oxidoreductase (isomerizing) (R05069), EC 1.1.1.86, 5.4.99.3
   (S)-2-Aceto-2-hydroxybutanoate <=> (R)-3-Hydroxy-3-methyl-2-oxopentanoate  (system)
   Genes: BP0791

4. (R)-2,3-Dihydroxy-3-methylpentanoate:NADP+ oxidoreductase (isomerizing) (R05068), EC 1.1.1.86
   NADP+ + (R)-2,3-Dihydroxy-3-methylpentanoate <=> NADPH + H+ + (R)-3-Hydroxy-3-methyl-2-oxopentanoate  (system)
   Genes: BP0791

5. (2R,3S)-3-methylmalate:NAD+ oxidoreductase (R00994), EC 1.1.1.85
   NADH + CO2 + H+ + 2-Oxobutanoate <=> NAD+ + D-erythro-3-Methylmalate  (system)
   Genes: BP1483

6. 2-methylmaleate hydratase; (R03898), EC 4.2.1.35
   H2O + 2-Methylmaleate <=> D-erythro-3-Methylmalate  (system)
   Genes: BP1481 or BP1356 or BP1482

7. acetyl-CoA:3-methyl-2-oxobutanoate C-acetyltransferase (thioester-hydrolysing, carboxymethyl-forming); (R01213), EC 2.3.3.13
   CoA + alpha-Isopropylmalate <=> H2O + Acetyl-CoA + 3-Methyl-2-oxobutanoic acid  (system)
   Genes: BP0131

8. (R)-2,3-Dihydroxy-3-methylbutanoate hydro-lyase (R04441), EC 4.2.1.9
   (R)-2,3-Dihydroxy-3-methylbutanoate <=> H2O + 3-Methyl-2-oxobutanoic acid  (system)
   Genes: BP0289 or BP3043

9. (R)-2-Methylmalate hydro-lyase (2-methylmaleate-forming) (R03896), EC 4.2.1.35
   (R)-2-Methylmalate <=> H2O + 2-Methylmaleate  (system)
   Genes: BP1481 or BP1356 or BP1482

10. 2-Isopropylmalate hydro-lyase (R03968), EC 4.2.1.33
   alpha-Isopropylmalate <=> H2O + 2-Isopropylmaleate  (system)
   Genes: BP1481 or BP1356 or BP1482

11. 3-Isopropylmalate hydro-lyase (R04001), EC 4.2.1.33
   (2R,3S)-3-Isopropylmalate <=> H2O + 2-Isopropylmaleate  (system)
   Genes: BP1481 or BP1356 or BP1482

12. (2R,3S)-3-isopropylmalate:NAD+ oxidoreductase (R04426), EC 1.1.1.85
   NAD+ + (2R,3S)-3-Isopropylmalate <=> NADH + H+ + (2S)-2-Isopropyl-3-oxosuccinate  (system)
   Genes: BP1483

13. (R)-2,3-Dihydroxy-3-methylbutanoate:NADP+ oxidoreductase (isomerizing) (R04440), EC 1.1.1.86
   NADP+ + (R)-2,3-Dihydroxy-3-methylbutanoate <=> NADPH + H+ + 3-Hydroxy-3-methyl-2-oxobutanoic acid  (system)
   Genes: BP0791

14. (S)-2-Acetolactate methylmutase (R05071), EC 1.1.1.86, 5.4.99.3
   (S)-2-Acetolactate <=> 3-Hydroxy-3-methyl-2-oxobutanoic acid  (system)
   Genes: BP0791

15. (R)-2,3-Dihydroxy-3-methylpentanoate hydro-lyase (R05070), EC 4.2.1.9
   (R)-2,3-Dihydroxy-3-methylpentanoate <=> H2O + (S)-3-Methyl-2-oxopentanoic acid  (system)
   Genes: BP0289 or BP3043